Monobactam biosynthesis - Chlamydia trachomatis F/SW4
KEGG pathway cfs00261
Organism: Chlamydia trachomatis F/SW4 (Prokaryotes > Bacteria > Chlamydiota > Chlamydia)
Projected from a reference pathway through KEGG orthologs, so not all of it need apply to this organism.
Class: Metabolism > Biosynthesis of other secondary metabolites

Reactions
- L-Aspartate => 4-Phospho-L-aspartate. ATP + L-Aspartate <=> ADP + 4-Phospho-L-aspartate (R00480, EC 2.7.2.4). Catalysed by aspartate kinase: lysC (FSW4_3671).
- Pyruvate + L-Aspartate 4-semialdehyde => (2S,4S)-4-Hydroxy-2,3,4,5-tetrahydrodipicolinate. L-Aspartate 4-semialdehyde + Pyruvate <=> (2S,4S)-4-Hydroxy-2,3,4,5-tetrahydrodipicolinate + H2O (R10147, EC 4.3.3.7). Catalysed by 4-hydroxy-tetrahydrodipicolinate synthase: dapA (FSW4_3661).
- (2S,4S)-4-Hydroxy-2,3,4,5-tetrahydrodipicolinate => 2,3,4,5-Tetrahydrodipicolinate. 2,3,4,5-Tetrahydrodipicolinate + NAD+ + H2O <=> (2S,4S)-4-Hydroxy-2,3,4,5-tetrahydrodipicolinate + NADH + H+ (R04198, EC 1.17.1.8). Catalysed by 4-hydroxy-tetrahydrodipicolinate reductase: dapB (FSW4_3691).
- (2S,4S)-4-Hydroxy-2,3,4,5-tetrahydrodipicolinate => 2,3,4,5-Tetrahydrodipicolinate. 2,3,4,5-Tetrahydrodipicolinate + NADP+ + H2O <=> (2S,4S)-4-Hydroxy-2,3,4,5-tetrahydrodipicolinate + NADPH + H+ (R04199, EC 1.17.1.8). Catalysed by 4-hydroxy-tetrahydrodipicolinate reductase: dapB.

Other genes on the map
- asd (FSW4_3681): aspartate-semialdehyde dehydrogenase [K00133; EC 1.2.1.11]
